One subsystem of akk_GCF_018847015.1 (Zhangjyfree/fast-mic-manuscript), a genome-scale metabolic model of an organism or community that the file does not name: 6 reactions and 4 genes.

1. Glycolate:NAD+ oxidoreductase, EC 1.1.1.29
   NAD + Glycolate → H+ + Glyoxalate + NADH  (cytosol)

2. D-Glycerate:NAD+ 2-oxidoreductase, EC 1.1.1.29
   NAD + Glycerate ⇌ H+ + NADH + Hydroxypyruvate  (cytosol)

3. 2-Phospho-D-glycerate 2,3-phosphomutase, EC 5.4.2.12
   2-Phospho-D-glycerate ⇌ 3-Phosphoglycerate  (cytosol)
   Genes: NZ_CP072018_1_1041 or NZ_CP072018_1_573

4. 5,10-Methylenetetrahydrofolate:glycine hydroxymethyltransferase, EC 2.1.2.1
   H2O + Glycine + 5-10-Methylenetetrahydrofolate ⇌ L-Serine + Tetrahydrofolate  (cytosol)
   Genes: NZ_CP072018_1_113

5. 5,10-methylenetetrahydromethanopterin:glycine hydroxymethyltransferase, EC 2.1.2.1
   L-Serine + H4MPT → H2O + Glycine + 5,10-Methylenetetrahydromethanopterin  (cytosol)
   Genes: NZ_CP072018_1_113 Closed in the default model.

6. glycine synthase, EC 1.4.4.2
   NAD + Glycine + Tetrahydrofolate → CO2 + NH3 + NADH + 5-10-Methylenetetrahydrofolate  (cytosol)
   Genes: NZ_CP072018_1_1421

Genes: NZ_CP072018_1_113, NZ_CP072018_1_1421, NZ_CP072018_1_1041, NZ_CP072018_1_573

Subsystem: photorespiration II